Pathway: Biosynthesis of nucleotide sugars - Diaphorobacter nitroreducens
KEGG pathway dpy01250
Organism: Diaphorobacter nitroreducens (Prokaryotes > Bacteria > Betaproteobacteria > Diaphorobacter)
The steps and any description are KEGG's general ones. This genome's genes are matched to them by orthology.
Class: Pathway map

CMP-KDO biosynthesis, ribulose-5P => CMP-KDO (module M00063, complete in this genome):
Step 1: D-Ribulose 5-phosphate => D-Arabinose 5-phosphate. D-Arabinose 5-phosphate <=> D-Ribulose 5-phosphate (R01530, EC 5.3.1.13). Catalysed by arabinose-5-phosphate isomerase: BA022_14955.
Step 2: D-Arabinose 5-phosphate => 3-Deoxy-D-manno-octulosonate 8-phosphate. 3-Deoxy-D-manno-octulosonate 8-phosphate + Orthophosphate <=> Phosphoenolpyruvate + D-Arabinose 5-phosphate + H2O (R03254, EC 2.5.1.55). Catalysed by 2-dehydro-3-deoxyphosphooctonate aldolase (KDO 8-P synthase): BA022_10215.
Step 3: 3-Deoxy-D-manno-octulosonate 8-phosphate => 3-Deoxy-D-manno-octulosonate. 3-Deoxy-D-manno-octulosonate 8-phosphate + H2O <=> 3-Deoxy-D-manno-octulosonate + Orthophosphate (R03350, EC 3.1.3.45). Catalysed by 3-deoxy-D-manno-octulosonate 8-phosphate phosphatase (KDO 8-P phosphatase): BA022_14960.
Step 4: 3-Deoxy-D-manno-octulosonate => CMP-3-deoxy-D-manno-octulosonate. CTP + 3-Deoxy-D-manno-octulosonate <=> Diphosphate + CMP-3-deoxy-D-manno-octulosonate (R03351, EC 2.7.7.38). Catalysed by 3-deoxy-manno-octulosonate cytidylyltransferase (CMP-KDO synthetase): BA022_06285.

dTDP-L-Rha biosynthesis, Glc-1P => dTDP-L-Rha (module M00793, complete in this genome):
Step 1: D-Glucose 1-phosphate => dTDP-glucose. dTTP + D-Glucose 1-phosphate <=> Diphosphate + dTDP-glucose (R02328, EC 2.7.7.24). Catalysed by glucose-1-phosphate thymidylyltransferase: BA022_12145.
Step 2: dTDP-glucose => dTDP-4-oxo-6-deoxy-D-glucose. dTDP-glucose <=> dTDP-4-oxo-6-deoxy-D-glucose + H2O (R06513, EC 4.2.1.46). Catalysed by dTDP-glucose 4,6-dehydratase: BA022_12155.
Step 3: dTDP-4-oxo-6-deoxy-D-glucose <=> dTDP-4-dehydro-beta-L-rhamnose (R06514, EC 5.1.3.13). Catalysed by dTDP-4-dehydrorhamnose 3,5-epimerase: BA022_12140.
Step 4: dTDP-4-dehydro-beta-L-rhamnose => dTDP-L-rhamnose. dTDP-L-rhamnose + NADP+ <=> dTDP-4-dehydro-beta-L-rhamnose + NADPH + H+ (R02777, EC 1.1.1.133). Catalysed by dTDP-4-dehydrorhamnose reductase: BA022_12150.

UDP-MurNAc biosynthesis, anhMurNAc => UDP-MurNAc (module M00996, complete in this genome):
Step 1: 1,6-Anhydro-N-acetyl-beta-muramate => N-Acetylmuramic acid 6-phosphate. ATP + 1,6-Anhydro-N-acetyl-beta-muramate + H2O <=> ADP + N-Acetylmuramic acid 6-phosphate (R12755, EC 2.7.1.170). Catalysed by anhydro-N-acetylmuramic acid kinase: BA022_11825.
Step 2: N-Acetylmuramic acid 6-phosphate => N-Acetylmuramate. N-Acetylmuramic acid 6-phosphate + H2O <=> N-Acetylmuramate + Orthophosphate (R11785, EC 3.1.3.105). Catalysed by N-acetyl-D-muramate 6-phosphate phosphatase: BA022_06995.
Step 3: N-Acetylmuramate => N-Acetylmuramic acid alpha-1-phosphate. N-Acetylmuramate + ATP <=> N-Acetylmuramic acid alpha-1-phosphate + ADP (R11024, EC 2.7.1.221). Catalysed by N-acetylmuramate 1-kinase: BA022_15045.
Step 4: N-Acetylmuramic acid alpha-1-phosphate => UDP-N-acetylmuramate. N-Acetylmuramic acid alpha-1-phosphate + UTP <=> UDP-N-acetylmuramate + Diphosphate (R11025, EC 2.7.7.99). Catalysed by N-acetyl-alpha-D-muramate 1-phosphate uridylyltransferase: BA022_16050.

UDP-GlcA/GalA biosynthesis, UDP-Glc => UDP-GlcA => UDP-GalA (module M00999, complete in this genome):
Step 1: UDP-glucose => UDP-glucuronate. UDP-glucose + H2O + 2 NAD+ <=> UDP-glucuronate + 2 NADH + 2 H+ (R00286, EC 1.1.1.22). Catalysed by UDPglucose 6-dehydrogenase: BA022_12910.
Step 2: UDP-glucuronate <=> UDP-D-galacturonate (R01385, EC 5.1.3.6). Catalysed by UDP-glucuronate 4-epimerase: BA022_12905.

UDP-MurNAc biosynthesis, Fru-6P => UDP-MurNAc (module M00995, partly present):
Step 1: D-Fructose 6-phosphate => D-Glucosamine 6-phosphate. L-Glutamine + D-Fructose 6-phosphate <=> L-Glutamate + D-Glucosamine 6-phosphate (R00768, EC 2.6.1.16). Catalysed by glutamine---fructose-6-phosphate transaminase (isomerizing): BA022_11770.
Step 2: D-Glucosamine 6-phosphate => alpha-D-Glucosamine 1-phosphate. Reaction R02060. No gene is listed for this step.
Step 3: alpha-D-Glucosamine 1-phosphate => N-Acetyl-alpha-D-glucosamine 1-phosphate. Acetyl-CoA + alpha-D-Glucosamine 1-phosphate <=> CoA + N-Acetyl-alpha-D-glucosamine 1-phosphate (R05332, EC 2.3.1.157). Catalysed by bifunctional UDP-N-acetylglucosamine pyrophosphorylase / glucosamine-1-phosphate N-acetyltransferase: BA022_11795.
Step 4: N-Acetyl-alpha-D-glucosamine 1-phosphate => UDP-N-acetyl-alpha-D-glucosamine. UTP + N-Acetyl-alpha-D-glucosamine 1-phosphate <=> Diphosphate + UDP-N-acetyl-alpha-D-glucosamine (R00416, EC 2.7.7.23). Catalysed by bifunctional UDP-N-acetylglucosamine pyrophosphorylase / glucosamine-1-phosphate N-acetyltransferase: BA022_11795.
Step 5: UDP-N-acetyl-alpha-D-glucosamine => UDP-N-acetyl-3-(1-carboxyvinyl)-D-glucosamine. Phosphoenolpyruvate + UDP-N-acetyl-alpha-D-glucosamine <=> UDP-N-acetyl-3-(1-carboxyvinyl)-D-glucosamine + Orthophosphate (R00660, EC 2.5.1.7). Catalysed by UDP-N-acetylglucosamine 1-carboxyvinyltransferase: BA022_11105, BA022_13195.
Step 6: UDP-N-acetyl-3-(1-carboxyvinyl)-D-glucosamine => UDP-N-acetylmuramate. UDP-N-acetylmuramate + NAD+ <=> UDP-N-acetyl-3-(1-carboxyvinyl)-D-glucosamine + NADH + H+ (R03191, EC 1.3.1.98). Catalysed by UDP-N-acetylmuramate dehydrogenase: BA022_02495. Alternatively: UDP-N-acetylmuramate + NADP+ <=> UDP-N-acetyl-3-(1-carboxyvinyl)-D-glucosamine + NADPH + H+ (R03192, EC 1.3.1.98). Catalysed by UDP-N-acetylmuramate dehydrogenase: BA022_02495.

UDP-Glc biosynthesis, Glc => UDP-Glc (module M00549, partly present):
Step 1: alpha-D-Glucose => alpha-D-Glucose 6-phosphate. ATP + alpha-D-Glucose <=> ADP + alpha-D-Glucose 6-phosphate (R01786, EC 2.7.1.2). Catalysed by glucokinase: BA022_12345.
Step 2: alpha-D-Glucose 6-phosphate => D-Glucose 1-phosphate. Reaction R00959. No gene is listed for this step.
Step 3: D-Glucose 1-phosphate => UDP-glucose. UTP + D-Glucose 1-phosphate <=> Diphosphate + UDP-glucose (R00289, EC 2.7.7.9). Catalysed by UTP--glucose-1-phosphate uridylyltransferase: BA022_01780.

GDP-DDmanHep biosynthesis, sedoheptulose-7P => GDP-DDmanHep (module M01028, partly present):
Step 1: Sedoheptulose 7-phosphate <=> D-glycero-alpha-D-manno-Heptose 7-phosphate (R09769, EC 5.3.1.28). Catalysed by D-sedoheptulose 7-phosphate isomerase: BA022_12875.
Step 2: D-glycero-alpha-D-manno-Heptose 7-phosphate => D-glycero-alpha-D-manno-Heptose 1,7-bisphosphate. Reaction R09770. No gene is listed for this step.
Step 3: D-glycero-alpha-D-manno-Heptose 1,7-bisphosphate => D-glycero-alpha-D-manno-Heptose 1-phosphate. D-glycero-alpha-D-manno-Heptose 1,7-bisphosphate + H2O <=> D-glycero-alpha-D-manno-Heptose 1-phosphate + Orthophosphate (R09771, EC 3.1.3.83). Catalysed by D-glycero-D-manno-heptose 1,7-bisphosphate phosphatase: BA022_12195.
Step 4: D-glycero-alpha-D-manno-Heptose 1-phosphate => GDP-D-glycero-alpha-D-manno-heptose. Reaction R09772. No gene is listed for this step.

Further reactions:
  Sedoheptulose 7-phosphate <=> D-glycero-beta-D-manno-Heptose 7-phosphate (R05645, EC 5.3.1.28). Catalysed by D-sedoheptulose 7-phosphate isomerase: BA022_12875.
  D-glycero-beta-D-manno-Heptose 1,7-bisphosphate => D-glycero-beta-D-manno-Heptose 1-phosphate. D-glycero-beta-D-manno-Heptose 1,7-bisphosphate + H2O <=> D-glycero-beta-D-manno-Heptose 1-phosphate + Orthophosphate (R05647, EC 3.1.3.82). Catalysed by D-glycero-D-manno-heptose 1,7-bisphosphate phosphatase: BA022_12195.
  CDP-4-dehydro-6-deoxy-D-glucose => CDP-4-dehydro-3,6-dideoxy-D-glucose. CDP-4-dehydro-3,6-dideoxy-D-glucose + NAD+ + H2O <=> CDP-4-dehydro-6-deoxy-D-glucose + NADH + H+ (R03391, EC 1.17.1.1). Catalysed by CDP-4-dehydro-6-deoxyglucose reductase, E3: BA022_01630.
  CDP-4-dehydro-6-deoxy-D-glucose => CDP-4-dehydro-3,6-dideoxy-D-glucose. CDP-4-dehydro-3,6-dideoxy-D-glucose + NADP+ + H2O <=> CDP-4-dehydro-6-deoxy-D-glucose + NADPH + H+ (R03392, EC 1.17.1.1). Catalysed by CDP-4-dehydro-6-deoxyglucose reductase, E3: BA022_01630.
  D-Mannose 6-phosphate <=> D-Mannose 1-phosphate (R01818, EC 5.4.2.8). Catalysed by phosphomannomutase: BA022_04955.
  UDP-N-acetyl-alpha-D-glucosamine <=> UDP-N-acetyl-D-mannosamine (R00420, EC 5.1.3.14). Catalysed by UDP-N-acetylglucosamine 2-epimerase (non-hydrolysing): BA022_01090.
  UDP-glucose <=> UDP-alpha-D-galactose (R00291, EC 5.1.3.2). Catalysed by UDP-glucose 4-epimerase: BA022_11045.
  alpha-D-Glucose 6-phosphate <=> D-Fructose 6-phosphate (R13199, EC 5.3.1.9). Catalysed by glucose-6-phosphate isomerase: BA022_11340.
  N-Acetyl-D-glucosamine => N-Acetyl-alpha-D-glucosamine 1-phosphate. N-Acetyl-D-glucosamine + ATP <=> N-Acetyl-alpha-D-glucosamine 1-phosphate + ADP (R08968, EC 2.7.1.162, 2.7.1.-). Catalysed by N-acetylmuramate 1-kinase: BA022_15045.

Modules complete in this genome:
  CMP-KDO biosynthesis, ribulose-5P => CMP-KDO (M00063)
  dTDP-L-Rha biosynthesis, Glc-1P => dTDP-L-Rha (M00793)
  UDP-GlcA/GalA biosynthesis, UDP-Glc => UDP-GlcA => UDP-GalA (M00999)
  UDP-MurNAc biosynthesis, anhMurNAc => UDP-MurNAc (M00996)
